Bacillus anthracis str. Ames (ModelSEED/ProjectNotebooks): Pentose phosphate pathway
Organism: Bacillus anthracis str. Ames
17 reactions and 19 genes.
The model file names no subsystems; reactions are grouped by the subsystem or pathway that their identifiers have in BiGG, VMH, KEGG or MetaCyc, so a group may be only a fragment of its pathway.

reaction | equation | compartment | EC | gene rule | PMID
rxn00772: ATP:D-ribose 5-phosphotransferase | D-Ribose + ATP ⇌ ribose-5-phosphate + ADP | cytosol | 2.7.1.15 | peg_621 | -
rxn00770: ATP:D-ribose-5-phosphate pyrophosphotransferase | ribose-5-phosphate + ATP ⇌ PRPP + AMP | cytosol | 2.7.6.1 | peg_46 | -
rxn00777: D-Ribose-5-phosphate ketol-isomerase | ribose-5-phosphate ⇌ D-Ribulose5-phosphate | cytosol | 5.3.1.6 | peg_5146 or peg_2568 | -
rxn01116: D-Ribulose-5-phosphate 3-epimerase | D-Ribulose5-phosphate ⇌ D-Xylulose5-phosphate | cytosol | 5.1.3.1 | peg_3668 | -
rxn01200: Sedoheptulose-7-phosphate:D-glyceraldehyde-3-phosphate | Glyceraldehyde3-phosphate + Sedoheptulose7-phosphate ⇌ D-Xylulose5-phosphate + ribose-5-phosphate | cytosol | 2.2.1.1 | peg_3433 or peg_3144 | -
rxn00778: D-Ribose 1,5-phosphomutase | Ribose 1-phosphate ⇌ ribose-5-phosphate | cytosol | 5.4.2.2, 5.4.2.7 | peg_3970 | -
rxn01275: ATP:D-Gluconate 6-phosphotransferase | GLCN + ATP ⇌ 6-Phospho-D-gluconate + ADP | cytosol | 2.7.1.12 | peg_5316 or peg_5315 or peg_3140 | -
rxn01476: 6-Phospho-D-glucono-1,5-lactone lactonohydrolase | 6-phospho-D-glucono-1-5-lactone + H2O ⇌ 6-Phospho-D-gluconate + H+ | cytosol | 3.1.1.31 | peg_3139 | -
rxn01115: 6-Phospho-D-gluconate:NADP+ 2-oxidoreductase (decarboxylating) | 6-Phospho-D-gluconate + NADP → NADPH + D-Ribulose5-phosphate + CO2 | cytosol | 1.1.1.351, 1.1.1.44 | peg_157 | -
rxn01277: D-gluconate:NADP+ oxidoreductase | NADP + GLCN ⇌ H+ + NADPH + 2-Dehydro-D-gluconate | cytosol | 1.1.1.215 | peg_4749 | -
rxn01986: 2-Deoxy-D-ribose 1-phosphate 1,5-phosphomutase | deoxyribose-1-phosphate ⇌ deoxyribose-5-phosphate | cytosol | 5.4.2.7 | peg_3970 | -
rxn00784: 2-Deoxy-D-ribose-5-phosphate acetaldehyde-lyase | deoxyribose-5-phosphate ⇌ Acetaldehyde + Glyceraldehyde3-phosphate | cytosol | 4.1.2.4 | peg_1731 | -
rxn01333: Sedoheptulose-7-phosphate:D-glyceraldehyde-3-phosphate | Glyceraldehyde3-phosphate + Sedoheptulose7-phosphate ⇌ D-Erythrose4-phosphate + D-fructose-6-phosphate | cytosol | 2.2.1.2 | peg_3142 or peg_626 | -
rxn01987: Deoxyribokinase | deoxyribose-5-phosphate + ADP ⇌ Thyminose + ATP | cytosol | 2.7.1.15 | peg_621 | -
rxn01975: beta-D-Glucose-6-phosphate:NADP+ 1-oxoreductase | beta-D-Glucose 6-phosphate + NADP ⇌ 6-phospho-D-glucono-1-5-lactone + H+ + NADPH | cytosol | 1.1.1.49 | peg_3145 | -
rxn01108: beta-D-Glucose:NAD+ 1-oxoreductase | beta-D-Glucose + NAD ⇌ H+ + NADH + Gluconolactone | cytosol | 1.1.1.118, 1.1.1.47 | peg_4591 | -
rxn01109: beta-D-Glucose:NADP+ 1-oxoreductase | beta-D-Glucose + NADP ⇌ H+ + NADPH + Gluconolactone | cytosol | 1.1.1.119, 1.1.1.47 | peg_4591 | -